Biosynthesis of cofactors - Paenibacillus sp. FSL H7-0737 (part 2 of 2)
KEGG pathway paej01240
Organism: Paenibacillus sp. FSL H7-0737 (Prokaryotes > Bacteria > Bacilli > Paenibacillus)
The steps and any description are KEGG's general ones. This genome's genes are matched to them by orthology.

Cobalamin biosynthesis, cobyrinate a,c-diamide => cobalamin (module M00122, partly present):
Step 6: New starting compound: Dimethylbenzimidazole => N1-(5-Phospho-alpha-D-ribosyl)-5,6-dimethylbenzimidazole. Nicotinate D-ribonucleotide + Dimethylbenzimidazole <=> Nicotinate + N1-(5-Phospho-alpha-D-ribosyl)-5,6-dimethylbenzimidazole + H+ (R04148, EC 2.4.2.21). Catalysed by nicotinate-nucleotide--dimethylbenzimidazole phosphoribosyltransferase: H70737_06270.
Step 7: N1-(5-Phospho-alpha-D-ribosyl)-5,6-dimethylbenzimidazole => alpha-Ribazole. N1-(5-Phospho-alpha-D-ribosyl)-5,6-dimethylbenzimidazole + H2O <=> alpha-Ribazole + Orthophosphate (R04594, EC 3.1.3.73). Catalysed by alpha-ribazole phosphatase: H70737_06240.
Step 8: Adenosine-GDP-cobinamide + alpha-Ribazole => Cobamide coenzyme. Cobamide coenzyme + GMP <=> Adenosine-GDP-cobinamide + alpha-Ribazole (R05223, EC 2.7.8.26). Catalysed by adenosylcobinamide-GDP ribazoletransferase: H70737_06280.

De novo pyrimidine biosynthesis, glutamine (+ PRPP) => UMP (module M00051, partly present):
Step 1: L-Glutamine => Carbamoyl phosphate. 2 ATP + L-Glutamine + HCO3- + H2O <=> 2 ADP + Orthophosphate + L-Glutamate + Carbamoyl phosphate (R00575, EC 6.3.5.5). Catalysed by carbamoyl-phosphate synthase large subunit: H70737_22990.
Step 2: Carbamoyl phosphate => N-Carbamoyl-L-aspartate. Carbamoyl phosphate + L-Aspartate <=> Orthophosphate + N-Carbamoyl-L-aspartate (R01397, EC 2.1.3.2). Catalysed by aspartate carbamoyltransferase catalytic subunit: H70737_23005.
Step 3: N-Carbamoyl-L-aspartate => (S)-Dihydroorotate. (S)-Dihydroorotate + H2O <=> N-Carbamoyl-L-aspartate (R01993, EC 3.5.2.3). Catalysed by dihydroorotase: H70737_23000, H70737_24800.
Step 4: (S)-Dihydroorotate => Orotate. (S)-Dihydroorotate + Quinone <=> Orotate + Hydroquinone (R01868, EC 1.3.5.2). Catalysed by dihydroorotate dehydrogenase: H70737_10315. Alternatively: (S)-Dihydroorotate + NAD+ <=> Orotate + H+ + NADH (R01869, EC 1.3.1.14). Catalysed by dihydroorotate dehydrogenase electron transfer subunit: H70737_16535; dihydroorotate dehydrogenase (NAD+) catalytic subunit: H70737_16530.
Step 5: Orotate + 5-Phospho-alpha-D-ribose 1-diphosphate => Orotidine 5'-phosphate. Orotidine 5'-phosphate + Diphosphate <=> Orotate + 5-Phospho-alpha-D-ribose 1-diphosphate (R01870, EC 2.4.2.10). Catalysed by orotate phosphoribosyltransferase: H70737_22980.
Step 6: Orotidine 5'-phosphate => UMP. Orotidine 5'-phosphate <=> UMP + CO2 (R00965, EC 4.1.1.23). Catalysed by orotidine-5'-phosphate decarboxylase: H70737_22985.

Siroheme biosynthesis, glutamyl-tRNA => siroheme (module M00846, partly present):
Step 1: L-Glutamyl-tRNA(Glu) => (S)-4-Amino-5-oxopentanoate. Reaction R04109 (H70737_24315), as in step 1 of module M00926.
Step 2: (S)-4-Amino-5-oxopentanoate => 5-Aminolevulinate. Reaction R02272 (H70737_03120, H70737_24285), as in step 2 of module M00926.
Step 3: 5-Aminolevulinate => Porphobilinogen. Reaction R00036 (H70737_24290), as in step 3 of module M00926.
Step 4: Porphobilinogen => Hydroxymethylbilane. Reaction R00084 (H70737_24300), as in step 4 of module M00926.
Step 5: Hydroxymethylbilane => Uroporphyrinogen III. Reaction R03165 (H70737_28695, H70737_24295), as in step 5 of module M00926.
Step 6: Uroporphyrinogen III => Precorrin 2. 2 S-Adenosyl-L-methionine + Uroporphyrinogen III <=> 2 S-Adenosyl-L-homocysteine + Precorrin 2 (R03194, EC 2.1.1.107). Catalysed by uroporphyrinogen III methyltransferase / synthase: H70737_24295.
Step 7: Precorrin 2 => Sirohydrochlorin. Precorrin 2 + NAD+ <=> Sirohydrochlorin + NADH + H+ (R03947, EC 1.3.1.76). Catalysed by precorrin-2 dehydrogenase: H70737_24305.
Step 8: Sirohydrochlorin => Siroheme. Reaction R02864. No gene is listed for this step.

Pimeloyl-ACP biosynthesis, BioC-BioH pathway, malonyl-ACP => pimeloyl-ACP (module M00572, partly present):
Step 1: Malonyl-[acyl-carrier protein] => Malonyl-[acp] methyl ester. Reaction R09543. No gene is listed for this step.
Step 2: Malonyl-[acp] methyl ester => 3-Ketoglutaryl-[acp] methyl ester. Malonyl-[acp] methyl ester + Malonyl-[acyl-carrier protein] <=> 3-Ketoglutaryl-[acp] methyl ester + CO2 + Acyl-carrier protein (R10115, EC 2.3.1.179). Catalysed by 3-oxoacyl-[acyl-carrier-protein] synthase II: H70737_12450, H70737_12965.
Step 3: 3-Ketoglutaryl-[acp] methyl ester => 3-Hydroxyglutaryl-[acp] methyl ester. 3-Ketoglutaryl-[acp] methyl ester + NADPH + H+ <=> 3-Hydroxyglutaryl-[acp] methyl ester + NADP+ (R10116, EC 1.1.1.100). Catalysed by 3-oxoacyl-[acyl-carrier protein] reductase: H70737_09660, H70737_10540, H70737_11335, H70737_12955, H70737_14595, H70737_17830, H70737_18490, H70737_20005.
Step 4: 3-Hydroxyglutaryl-[acp] methyl ester => Enoylglutaryl-[acp] methyl ester. 3-Hydroxyglutaryl-[acp] methyl ester <=> Enoylglutaryl-[acp] methyl ester + H2O (R10117, EC 4.2.1.59). Catalysed by 3-hydroxyacyl-[acyl-carrier-protein] dehydratase: H70737_17970, H70737_28390.
Step 5: Enoylglutaryl-[acp] methyl ester => Glutaryl-[acp] methyl ester. Reaction R10118. No gene is listed for this step.
Step 6: Glutaryl-[acp] methyl ester => 3-Ketopimeloyl-[acp] methyl ester. Glutaryl-[acp] methyl ester + Malonyl-[acyl-carrier protein] <=> 3-Ketopimeloyl-[acp] methyl ester + CO2 + Acyl-carrier protein (R10119, EC 2.3.1.179). Catalysed by 3-oxoacyl-[acyl-carrier-protein] synthase II: H70737_12450, H70737_12965.
Step 7: 3-Ketopimeloyl-[acp] methyl ester => 3-Hydroxypimeloyl-[acp] methyl ester. 3-Ketopimeloyl-[acp] methyl ester + NADPH + H+ <=> 3-Hydroxypimeloyl-[acp] methyl ester + NADP+ (R10120, EC 1.1.1.100). Catalysed by 3-oxoacyl-[acyl-carrier protein] reductase: H70737_09660, H70737_10540, H70737_11335, H70737_12955, H70737_14595, H70737_17830, H70737_18490, H70737_20005.
Step 8: 3-Hydroxypimeloyl-[acp] methyl ester => Enoylpimeloyl-[acp] methyl ester. 3-Hydroxypimeloyl-[acp] methyl ester <=> Enoylpimeloyl-[acp] methyl ester + H2O (R10121, EC 4.2.1.59). Catalysed by 3-hydroxyacyl-[acyl-carrier-protein] dehydratase: H70737_17970, H70737_28390.
Step 9: Enoylpimeloyl-[acp] methyl ester => Pimeloyl-[acyl-carrier protein] methyl ester. Reaction R10122. No gene is listed for this step.
Step 10: Pimeloyl-[acyl-carrier protein] methyl ester => Pimeloyl-[acyl-carrier protein]. Reaction R09725. No gene is listed for this step.

Menaquinone biosynthesis, futalosine pathway (module M00930, partly present):
Step 1: Chorismate => 3-[(1-Carboxyvinyl)oxy]benzoate. Chorismate <=> 3-[(1-Carboxyvinyl)oxy]benzoate + H2O (R10666, EC 4.2.1.151). Catalysed by chorismate dehydratase: H70737_21135.
Step 2: 3-[(1-Carboxyvinyl)oxy]benzoate => 6-Amino-6-deoxyfutalosine. S-Adenosyl-L-methionine + 3-[(1-Carboxyvinyl)oxy]benzoate + H2O <=> 6-Amino-6-deoxyfutalosine + L-Methionine + HCO3- (R10667, EC 2.5.1.120). Catalysed by aminodeoxyfutalosine synthase: H70737_25480.
Step 3: 6-Amino-6-deoxyfutalosine => Futalosine. Reaction R10695. No gene is listed for this step.
Step 4: Futalosine => Dehypoxanthine futalosine. Futalosine + H2O <=> Dehypoxanthine futalosine + Hypoxanthine (R08587, EC 3.2.2.26). Catalysed by futalosine hydrolase: H70737_29040.
Step 5: Dehypoxanthine futalosine => Cyclic dehypoxanthine futalosine. Dehypoxanthine futalosine + S-Adenosyl-L-methionine <=> Cyclic dehypoxanthine futalosine + 5'-Deoxyadenosine + L-Methionine (R08588, EC 1.21.98.1). Catalysed by cyclic dehypoxanthinyl futalosine synthase: H70737_08230.
Step 6: Cyclic dehypoxanthine futalosine => 1,4-Dihydroxy-6-naphthoate. Cyclic dehypoxanthine futalosine <=> 1,4-Dihydroxy-6-naphthoate + Glycerone (R08589, EC 4.1.99.29). Catalysed by 5,8-dihydroxy-2-naphthoate synthase: H70737_29045.

Further reactions:
- Sirohydrochlorin => Cobalt-sirohydrochlorin. Sirohydrochlorin + Cobalt ion <=> Cobalt-sirohydrochlorin + 2 H+ (R05807, EC 4.99.1.3). Catalysed by sirohydrochlorin cobaltochelatase: H70737_03475.
- Cobalt-factor III => Cobalt-precorrin 4. S-Adenosyl-L-methionine + Cobalt-factor III + Reduced acceptor <=> S-Adenosyl-L-homocysteine + Cobalt-precorrin 4 + Acceptor (R11580, EC 2.1.1.272). Catalysed by precorrin-3B C17-methyltransferase / cobalt-factor III methyltransferase: H70737_26900.
- Precorrin 3B => Precorrin 4. S-Adenosyl-L-methionine + Precorrin 3B <=> S-Adenosyl-L-homocysteine + Precorrin 4 (R05180, EC 2.1.1.131). Catalysed by precorrin-3B C17-methyltransferase / cobalt-factor III methyltransferase: H70737_26900.
- Adenylyl-[sulfur-carrier protein] => Thiocarboxy-[sulfur-carrier protein]. [Enzyme]-S-sulfanylcysteine + Adenylyl-[sulfur-carrier protein] + Reduced acceptor <=> AMP + Thiocarboxy-[sulfur-carrier protein] + [Enzyme]-cysteine + Acceptor (R07461, EC 2.8.1.4). Catalysed by tRNA uracil 4-sulfurtransferase: H70737_23295.
- 4-Amino-2-methyl-5-(phosphooxymethyl)pyrimidine => 4-Amino-5-hydroxymethyl-2-methylpyrimidine diphosphate. ATP + 4-Amino-2-methyl-5-(phosphooxymethyl)pyrimidine <=> ADP + 4-Amino-5-hydroxymethyl-2-methylpyrimidine diphosphate (R04509, EC 2.7.4.7). Catalysed by hydroxymethylpyrimidine/phosphomethylpyrimidine kinase: H70737_12335.
- 4-Amino-5-hydroxymethyl-2-methylpyrimidine diphosphate + 2-(2-Carboxy-4-methylthiazol-5-yl)ethyl phosphate => Thiamin monophosphate. 4-Amino-5-hydroxymethyl-2-methylpyrimidine diphosphate + 2-(2-Carboxy-4-methylthiazol-5-yl)ethyl phosphate <=> Thiamin monophosphate + Diphosphate + CO2 (R10712, EC 2.5.1.3). Catalysed by thiamine-phosphate pyrophosphorylase: thiE (H70737_12330).
- 1,4-Dihydroxy-2-naphthoate + all-trans-Polyprenyl diphosphate => Demethylmenaquinol. all-trans-Polyprenyl diphosphate + 1,4-Dihydroxy-2-naphthoate <=> Demethylmenaquinol + Diphosphate + CO2 (R10757, EC 2.5.1.74). Catalysed by 1,4-dihydroxy-2-naphthoate polyprenyltransferase: H70737_28855, H70737_28865.
- Demethylmenaquinol => Menaquinol. Demethylmenaquinol + S-Adenosyl-L-methionine <=> Menaquinol + S-Adenosyl-L-homocysteine (R09736, EC 2.1.1.163). Catalysed by demethylmenaquinone methyltransferase / 2-methoxy-6-polyprenyl-1,4-benzoquinol methylase: H70737_21150.
- 4-Hydroxybenzoate + all-trans-Polyprenyl diphosphate => 4-Hydroxy-3-polyprenylbenzoate. all-trans-Polyprenyl diphosphate + 4-Hydroxybenzoate <=> 4-Hydroxy-3-polyprenylbenzoate + Diphosphate (R05000, EC 2.5.1.39). Catalysed by 4-hydroxybenzoate polyprenyltransferase: H70737_02525, H70737_21145.
- 4-Hydroxy-3-polyprenylbenzoate => 2-Polyprenylphenol. 2-Polyprenylphenol + CO2 <=> 4-Hydroxy-3-polyprenylbenzoate (R04985, EC 4.1.1.98). Catalysed by 4-hydroxy-3-polyprenylbenzoate decarboxylase: H70737_09540; flavin prenyltransferase: H70737_21140.
- 2-Methoxy-6-all-trans-polyprenyl-1,4-benzoquinol => 5-Methoxy-2-methyl-3-(all-trans-polyprenyl)benzene-1,4-diol. S-Adenosyl-L-methionine + 2-Methoxy-6-all-trans-polyprenyl-1,4-benzoquinol <=> S-Adenosyl-L-homocysteine + 5-Methoxy-2-methyl-3-(all-trans-polyprenyl)benzene-1,4-diol (R09737, EC 2.1.1.201). Catalysed by demethylmenaquinone methyltransferase / 2-methoxy-6-polyprenyl-1,4-benzoquinol methylase: H70737_21150.
- 2,5-Diamino-6-(5-phospho-D-ribosylamino)pyrimidin-4(3H)-one => 2,5-Diamino-6-(5-phospho-D-ribitylamino)pyrimidin-4(3H)-one. 2,5-Diamino-6-(5-phospho-D-ribosylamino)pyrimidin-4(3H)-one + NADH + H+ <=> 2,5-Diamino-6-(5-phospho-D-ribitylamino)pyrimidin-4(3H)-one + NAD+ (R09375, EC 1.1.1.302). Catalysed by 2,5-diamino-6-(ribosylamino)-4(3H)-pyrimidinone 5'-phosphate reductase: H70737_30005.
- 2,5-Diamino-6-(5-phospho-D-ribosylamino)pyrimidin-4(3H)-one => 2,5-Diamino-6-(5-phospho-D-ribitylamino)pyrimidin-4(3H)-one. 2,5-Diamino-6-(5-phospho-D-ribosylamino)pyrimidin-4(3H)-one + NADPH + H+ <=> 2,5-Diamino-6-(5-phospho-D-ribitylamino)pyrimidin-4(3H)-one + NADP+ (R09376, EC 1.1.1.302). Catalysed by 2,5-diamino-6-(ribosylamino)-4(3H)-pyrimidinone 5'-phosphate reductase: H70737_30005.
- D-Fructose 6-phosphate => D-Mannose 6-phosphate. D-Mannose 6-phosphate <=> D-Fructose 6-phosphate (R00772, EC 5.3.1.8). Catalysed by mannose-6-phosphate isomerase: H70737_06505.
- D-Glucose 1-phosphate => UDP-glucose. UTP + D-Glucose 1-phosphate <=> Diphosphate + UDP-glucose (R00289, EC 2.7.7.9). Catalysed by UTP--glucose-1-phosphate uridylyltransferase: H70737_02905, H70737_04795, H70737_27895.
- UDP-glucose => UDP-glucuronate. UDP-glucose + H2O + 2 NAD+ <=> UDP-glucuronate + 2 NADH + 2 H+ (R00286, EC 1.1.1.22). Catalysed by UDPglucose 6-dehydrogenase: H70737_04850, H70737_24375.
- beta-D-Glucuronoside => D-Glucuronate. H2O + beta-D-Glucuronoside <=> D-Glucuronate + Alcohol (R01478, EC 3.2.1.31). Catalysed by beta-glucuronidase: H70737_15755.
- 2-Oxo-3-hydroxy-4-phosphobutanoate <=> O-Phospho-4-hydroxy-L-threonine. O-Phospho-4-hydroxy-L-threonine + 2-Oxoglutarate <=> 2-Oxo-3-hydroxy-4-phosphobutanoate + L-Glutamate (R05085, EC 2.6.1.52). Catalysed by phosphoserine aminotransferase: H70737_08340.
- Thiamin monophosphate => Thiamine. Thiamin monophosphate + H2O <=> Thiamine + Orthophosphate (R02135, EC 3.1.3.1). Catalysed by alkaline phosphatase: H70737_19430, H70737_20225.
- Thiamine => Thiamin diphosphate. ATP + Thiamine <=> AMP + Thiamin diphosphate (R00619, EC 2.7.6.2). Catalysed by thiamine pyrophosphokinase: H70737_16705.
- 3-Aminopropanal => beta-Alanine. 3-Aminopropanal + NAD+ + H2O <=> beta-Alanine + NADH + H+ (R00904, EC 1.2.1.3). Catalysed by aldehyde dehydrogenase (NAD+): H70737_29110.
- Dihydrolipoylprotein => Enzyme N6-(dihydrolipoyl)lysine. Dihydrolipoylprotein + Lipoyl-carrier protein E2 <=> Glycine cleavage system H + Enzyme N6-(dihydrolipoyl)lysine (R12432, EC 2.3.1.204). Catalysed by lipoyl-[GcvH]:protein N-lipoyltransferase: H70737_02800.
- L-Glutamate => gamma-L-Glutamyl-L-cysteine. ATP + L-Glutamate + L-Cysteine <=> ADP + Orthophosphate + gamma-L-Glutamyl-L-cysteine (R00894, EC 6.3.2.2). Catalysed by glutamate---cysteine ligase: H70737_04100.
- D-Ribose 5-phosphate + D-Glyceraldehyde 3-phosphate + L-Glutamine => Pyridoxal phosphate. D-Ribose 5-phosphate + D-Glyceraldehyde 3-phosphate + L-Glutamine <=> Pyridoxal phosphate + L-Glutamate + 3 H2O + Orthophosphate (R10089, EC 4.3.3.6). Catalysed by pyridoxal 5'-phosphate synthase pdxS subunit: H70737_00465; pyridoxal 5'-phosphate synthase pdxT subunit: H70737_00470.
- 4-Amino-4-deoxychorismate => 4-Aminobenzoate. 4-Amino-4-deoxychorismate <=> 4-Aminobenzoate + Pyruvate (R05553, EC 4.1.3.38). Catalysed by 4-amino-4-deoxychorismate lyase: H70737_00405.
- Phylloquinone => Phylloquinol. Phylloquinone + NADH + H+ <=> Phylloquinol + NAD+ (R03816, EC 1.6.5.2). Catalysed by NAD(P)H dehydrogenase (quinone): H70737_03890, H70737_29785; NAD(P)H dehydrogenase (quinone): H70737_04545; NAD(P)H dehydrogenase (quinone): H70737_13555, H70737_14250.
- Heme => Heme O. Heme + H2O + trans,trans-Farnesyl diphosphate <=> Heme O + Diphosphate (R07411, EC 2.5.1.141). Catalysed by heme o synthase: H70737_25580.
- GTP => 7,8-Dihydroneopterin 3'-triphosphate. GTP + H2O <=> 7,8-Dihydroneopterin 3'-triphosphate + Formate (R00424, EC 3.5.4.16). Catalysed by GTP cyclohydrolase IA: H70737_03050.
- 7,8-Dihydroneopterin 3'-triphosphate => 6-Pyruvoyltetrahydropterin. 7,8-Dihydroneopterin 3'-triphosphate <=> 6-Pyruvoyltetrahydropterin + Triphosphate (R04286, EC 4.2.3.12). Catalysed by 6-pyruvoyltetrahydropterin/6-carboxytetrahydropterin synthase: H70737_16030.
- 4-Methyl-5-(2-phosphooxyethyl)thiazole + 4-Amino-5-hydroxymethyl-2-methylpyrimidine diphosphate => Thiamin monophosphate. 4-Amino-5-hydroxymethyl-2-methylpyrimidine diphosphate + 4-Methyl-5-(2-phosphooxyethyl)thiazole <=> Diphosphate + Thiamin monophosphate (R03223, EC 2.5.1.3). Catalysed by thiamine-phosphate pyrophosphorylase: thiE.
- Menaquinone => Menaquinol. Menaquinone + H+ + NADH <=> Menaquinol + NAD+ (R02964, EC 1.6.5.2). Catalysed by NAD(P)H dehydrogenase (quinone): H70737_03890, H70737_29785; NAD(P)H dehydrogenase (quinone): H70737_04545; NAD(P)H dehydrogenase (quinone): H70737_13555, H70737_14250.
- NAD+ => NADP+. ATP + NAD+ <=> ADP + NADP+ (R00104, EC 2.7.1.23). Catalysed by NAD+ kinase: ppnK (H70737_25645).
- Dihydrofolate <=> Folate. Dihydrofolate + NAD+ <=> Folate + NADH + H+ (R02235, EC 1.5.1.3). Catalysed by dihydrofolate reductase: H70737_16660.
- Folate => Tetrahydrofolate. Tetrahydrofolate + 2 NAD+ <=> Folate + 2 NADH + 2 H+ (R00937, EC 1.5.1.3). Catalysed by dihydrofolate reductase: H70737_16660.
- Tetrahydrofolate <=> THF-L-glutamate. ATP + Tetrahydrofolate + L-Glutamate <=> ADP + Orthophosphate + THF-L-glutamate (R00942, EC 6.3.2.17). Catalysed by dihydrofolate synthase / folylpolyglutamate synthase: H70737_24265.
- Folate => Tetrahydrofolate. Tetrahydrofolate + 2 NADP+ <=> Folate + 2 NADPH + 2 H+ (R00940, EC 1.5.1.3). Catalysed by dihydrofolate reductase: H70737_16660.
- Dihydrofolate <=> Folate. Dihydrofolate + NADP+ <=> Folate + NADPH + H+ (R02236, EC 1.5.1.3). Catalysed by dihydrofolate reductase: H70737_16660.
- 4-Amino-5-hydroxymethyl-2-methylpyrimidine => 4-Amino-2-methyl-5-(phosphooxymethyl)pyrimidine. ATP + 4-Amino-5-hydroxymethyl-2-methylpyrimidine <=> ADP + 4-Amino-2-methyl-5-(phosphooxymethyl)pyrimidine (R03471, EC 2.7.1.49). Catalysed by hydroxymethylpyrimidine/phosphomethylpyrimidine kinase: H70737_12335.
- 5-(2-Hydroxyethyl)-4-methylthiazole => 4-Methyl-5-(2-phosphooxyethyl)thiazole. ATP + 5-(2-Hydroxyethyl)-4-methylthiazole <=> ADP + 4-Methyl-5-(2-phosphooxyethyl)thiazole (R04448, EC 2.7.1.50). Catalysed by hydroxyethylthiazole kinase: H70737_12340.
- Enzyme N6-(dihydrolipoyl)lysine <=> Enzyme N6-(lipoyl)lysine. Enzyme N6-(dihydrolipoyl)lysine + NAD+ <=> Enzyme N6-(lipoyl)lysine + NADH + H+ (R07618, EC 1.8.1.4). Catalysed by dihydrolipoyl dehydrogenase: H70737_03875, H70737_16675, H70737_21750.
- Pyridoxal <=> Pyridoxal phosphate. ATP + Pyridoxal <=> ADP + Pyridoxal phosphate (R00174, EC 2.7.1.35). Catalysed by pyridoxine kinase: H70737_10945.
- L-Methionine => S-Adenosyl-L-methionine. Orthophosphate + Diphosphate + S-Adenosyl-L-methionine <=> ATP + L-Methionine + H2O (R00177, EC 2.5.1.6). Catalysed by S-adenosylmethionine synthetase: H70737_28335.
- Nicotinate => Nicotinate D-ribonucleotide. Nicotinate D-ribonucleotide + Diphosphate + ADP + Orthophosphate <=> Nicotinate + 5-Phospho-alpha-D-ribose 1-diphosphate + ATP + H2O + H+ (R01724, EC 6.3.4.21). Catalysed by nicotinate phosphoribosyltransferase: H70737_17200.
- Cob(I)alamin => Cobamide coenzyme. ATP + Cob(I)alamin <=> Triphosphate + Cobamide coenzyme (R01492, EC 2.5.1.17). Catalysed by cob(I)alamin adenosyltransferase: H70737_08155.
- Pyridoxine <=> Pyridoxine phosphate. ATP + Pyridoxine <=> ADP + Pyridoxine phosphate (R01909, EC 2.7.1.35). Catalysed by pyridoxine kinase: H70737_10945.
- L-Cysteine => [Enzyme]-S-sulfanylcysteine. [Enzyme]-cysteine + L-Cysteine <=> [Enzyme]-S-sulfanylcysteine + L-Alanine (R07460, EC 2.8.1.7). Catalysed by cysteine desulfurase: H70737_23300, H70737_23770, H70737_25835.
- Octanoic acid => [Lipoyl-carrier protein E2]-N6-octanoyl-L-lysine. ATP + Octanoic acid + Lipoyl-carrier protein E2 <=> [Lipoyl-carrier protein E2]-N6-octanoyl-L-lysine + AMP + Diphosphate (R12429, EC 6.3.1.20). Catalysed by lipoate---protein ligase: H70737_06210.
- 7,8-Dihydrobiopterin => Tetrahydrobiopterin. Tetrahydrobiopterin + NADP+ <=> 7,8-Dihydrobiopterin + NADPH + H+ (R11765, EC 1.5.1.3). Catalysed by dihydrofolate reductase: H70737_16660.
- THF-polyglutamate <=> THF-polyglutamate. ATP + THF-polyglutamate(n) + L-Glutamate <=> ADP + Orthophosphate + THF-polyglutamate(n+1) (R04241, EC 6.3.2.17). Catalysed by dihydrofolate synthase / folylpolyglutamate synthase: H70737_24265.

Modules complete in this genome:
- Riboflavin biosynthesis, plants and bacteria, GTP => riboflavin/FMN/FAD (M00125)
- Tetrahydrofolate biosynthesis, GTP => THF (M00126)
- Adenine ribonucleotide biosynthesis, IMP => ADP,ATP (M00049)
- Pyrimidine ribonucleotide biosynthesis, UMP => UDP/UTP,CDP/CTP (M00052)
- C1-unit interconversion, prokaryotes (M00140)
- NAD biosynthesis, aspartate => quinolinate => NAD (M00115)
- Pantothenate biosynthesis, valine/L-aspartate => pantothenate (M00119)
- Coenzyme A biosynthesis, pantothenate => CoA (M00120)
- Lipoic acid biosynthesis, plants and bacteria, octanoyl-ACP => dihydrolipoyl-E2/H (M00881)
- Molybdenum cofactor biosynthesis, GTP => molybdenum cofactor (M00880)
- Heme biosynthesis, bacteria, glutamyl-tRNA => coproporphyrin III => heme (M00926)
- Pyridoxal phosphate biosynthesis, R5P + glyceraldehyde-3P + glutamine => pyridoxal-P (M00916)
